Transport reactions in Homo sapiens (part 19 of 21)
Subsystem of blankName (saracardoso/Metabolic_Models), a genome-scale metabolic model of Homo sapiens. It holds 4034 reactions and 586 genes.

- Na+ [cytosol] + stearoylcarnitine [cytosol] => Na+ [extracellular] + stearoylcarnitine [extracellular]. Transport of O-Octadecanoyl-R-Carnitine, encoded by SLC22A5.
- stearoylcarnitine [extracellular] <=> stearoylcarnitine [cytosol]. Transport of O-Octadecanoyl-R-Carnitine, no gene assigned.
- Na+ [cytosol] + palmitoleoyl-carnitine [cytosol] => Na+ [extracellular] + palmitoleoyl-carnitine [extracellular]. Transport of Palmitoleoyl-Carnitine, encoded by SLC22A5.
- palmitoleoyl-carnitine [extracellular] <=> palmitoleoyl-carnitine [cytosol]. Transport of Palmitoleoyl-Carnitine, no gene assigned.
- (9E)-octadecenoylcarnitine [cytosol] + Na+ [cytosol] => Na+ [extracellular] + (9E)-octadecenoylcarnitine [extracellular]. Transport of Elaidic Carnitine, Sodium Symport (EC 3.1.1.4), no gene assigned. Closed in the default model.
- (9E)-octadecenoylcarnitine [extracellular] <=> (9E)-octadecenoylcarnitine [cytosol]. Transport of Elaidic Carnitine, no gene assigned.
- (9E)-octadecenoylcarnitine [cytosol] => (9E)-octadecenoylcarnitine [extracellular]. Transport of Elaidic Carnitine by Diffusion, no gene assigned. Closed in the default model.
- Na+ [cytosol] + tetradecenoylcarnitine(5) [cytosol] => Na+ [extracellular] + tetradecenoylcarnitine(5) [extracellular]. Transport of Tetradecanoyl Carnitine, Sodium Symport (EC 3.1.1.4), no gene assigned. Closed in the default model.
- tetradecenoylcarnitine(5) [extracellular] <=> tetradecenoylcarnitine(5) [cytosol]. Transport of Tetradecanoyl Carnitine, no gene assigned.
- 12(S)-HPETE [cytosol] + ATP [cytosol] + H2O [cytosol] => 12(S)-HPETE [extracellular] + ADP [cytosol] + H+ [cytosol] + Pi [cytosol]. Transport of 12-Hydroperoxyeicosa-5, 8, 10, 14-Tetraenoate, by FATP (EC 3.1.1.4), no gene assigned. PMID 9831619, 5555776, 23104810. Closed in the default model.
- 12(S)-HPETE [extracellular] => 12(S)-HPETE [cytosol]. Transport of 12-Hydroperoxyeicosa-5, 8, 10, 14-Tetraenoate, by Diffusion, no gene assigned. PMID 17494091, 17164132, 8593700.
- 15(S)-HPETE [cytosol] + ATP [cytosol] + H2O [cytosol] => ADP [cytosol] + H+ [cytosol] + Pi [cytosol] + 15(S)-HPETE [extracellular]. Transport of 15(S)-HPETE, Active Transport (EC 3.1.1.4), no gene assigned. PMID 23104810. Closed in the default model.
- 15(S)-HPETE [extracellular] => 15(S)-HPETE [cytosol]. Transport of 15(S)-HPETE, Diffusion, no gene assigned. PMID 17494091, 17164132, 8593700.
- 5-aminolevulinate [cytosol] + 2 H+ [cytosol] <=> 2 H+ [extracellular] + 5-aminolevulinate [extracellular]. Transport of 5-Amino-4-Oxopentanoate, Proton Symport (EC 3.1.1.4), no gene assigned. PMID 11752223.
- H+ [extracellular] + 5-aminolevulinate [extracellular] => 5-aminolevulinate [cytosol] + H+ [cytosol]. 5-Aminolevulinate Transport in via Proton Symport, no gene assigned. PMID 21749716. Closed in the default model.
- 11,12-EET [cytosol] + ATP [cytosol] + H2O [cytosol] => ADP [cytosol] + H+ [cytosol] + Pi [cytosol] + 11,12-EET [extracellular]. Transport of 11, 12-EET, FATP, no gene assigned. PMID 23104810. Closed in the default model.
- 11,12-EET [extracellular] => 11,12-EET [cytosol]. Transport of 11, 12-EET, Diffusion, no gene assigned. PMID 17494091, 17164132, 8593700.
- 14,15-EET [cytosol] + ATP [cytosol] + H2O [cytosol] => ADP [cytosol] + H+ [cytosol] + Pi [cytosol] + 14,15-EET [extracellular]. Transport of 14, 15-EET, Active Transport, no gene assigned. PMID 9831619, 5555776, 23104810. Closed in the default model.
- 14,15-EET [extracellular] => 14,15-EET [cytosol]. Transport of 14, 15-EET, Diffusion, no gene assigned. PMID 17494091, 17164132, 8593700.
- 12(S)-HHT [cytosol] + ATP [cytosol] + H2O [cytosol] => ADP [cytosol] + H+ [cytosol] + Pi [cytosol] + 12(S)-HHT [extracellular]. Transport of 12S-HHT, FATP, no gene assigned. PMID 24653705, 9831619, 5555776, 23104810.
- 12(S)-HHT [extracellular] => 12(S)-HHT [cytosol]. Transport of 12S-HHT by Diffusion, no gene assigned. PMID 17494091, 17164132, 8593700. Closed in the default model.
- 15(S)-HETrE [cytosol] + ATP [cytosol] + H2O [cytosol] => ADP [cytosol] + H+ [cytosol] + Pi [cytosol] + 15(S)-HETrE [extracellular]. Transport of 15-Hydroxy- (8Z, 11Z, 13E)-Eicosatrienoate, Active Transport, no gene assigned. PMID 24653705, 9831619, 5555776, 23104810. Closed in the default model.
- ATP [cytosol] + H2O [cytosol] + 15(S)-HETrE [extracellular] => 15(S)-HETrE [cytosol] + ADP [cytosol] + H+ [cytosol] + Pi [cytosol]. Transport of 15-Hydroxy- (8Z, 11Z, 13E)-Eicosatrienoate, Active, encoded by SLC27A5 or SLC27A6 or SLC27A1 or SLC27A2 or SLC27A3 or SLC27A4. PMID 16868315, 17901542, 16357361, 17495600.
- 15(S)-HEPE [cytosol] + ATP [cytosol] + H2O [cytosol] => ADP [cytosol] + H+ [cytosol] + Pi [cytosol] + 15(S)-HEPE [extracellular]. Transport of 15(S)-HEPE, Active Transport, no gene assigned. PMID 24653705, 9831619, 5555776, 23104810. Closed in the default model.
- 15(S)-HEPE [extracellular] => 15(S)-HEPE [cytosol]. Transport of 15(S)-HEPE, Diffusion, no gene assigned. PMID 17494091, 17164132, 8593700.
- 14,15-DiHETE [cytosol] + ATP [cytosol] + H2O [cytosol] => ADP [cytosol] + H+ [cytosol] + Pi [cytosol] + 14,15-DiHETE [extracellular]. Transport of 14, 15-DIHETE, Active Transport, no gene assigned. PMID 24653705, 9831619, 5555776, 23104810.
- 14,15-DiHETE [extracellular] => 14,15-DiHETE [cytosol]. Transport of 14, 15-DIHETE, Diffusion, no gene assigned. PMID 17494091, 17164132, 8593700. Closed in the default model.
- chloride [extracellular] + malonate [cytosol] => chloride [cytosol] + malonate [extracellular]. Malonate Transport, Antiport with Chloride, no gene assigned. PMID 3627105. Closed in the default model.
- chloride [extracellular] + 2 Na+ [extracellular] + L-cysteate [extracellular] => chloride [cytosol] + L-cysteate [cytosol] + 2 Na+ [cytosol]. Transport of L-Cysteate, Taurine Transport System, no gene assigned. PMID 4716833. Closed in the default model.
- L-cysteate [cytosol] => L-cysteate [mitochondria]. Transport of L-Cysteate, Diffusion, no gene assigned. Closed in the default model.
- P-Cresol Sulfate [cytosol] => P-Cresol Sulfate [extracellular]. Secretion of P-Cresol Sulfate, no gene assigned. PMID 21343587.
- P-Cresol Sulfate [extracellular] => P-Cresol Sulfate [cytosol]. Uptake of P-Cresol Sulfate, no gene assigned. PMID 21343587. Closed in the default model.
- 3-Hydroxycinnamic Acid [extracellular] => 3-Hydroxycinnamic Acid [cytosol]. 3-Hydroxycinnamic Acid Uptake, no gene assigned. PMID 12904817. Closed in the default model.
- 3-Hydroxycinnamic Acid [cytosol] => 3-Hydroxycinnamic Acid [extracellular]. 3-Hydroxycinanmic Acid Secretion, no gene assigned. PMID 12904817. Closed in the default model.
- 3-Hydroxyphenylpropionic Acid (3-Hppa) [extracellular] => 3-Hydroxyphenylpropionic Acid (3-Hppa) [cytosol]. 3-Hydroxyphenylpropionic Acid Uptake, no gene assigned. PMID 12904817, 12663291. Closed in the default model.
- 3-Hydroxyphenylpropionic Acid (3-Hppa) [cytosol] => 3-Hydroxyphenylpropionic Acid (3-Hppa) [extracellular]. 3-Hydroxyphenylpropionic Acid Secretion, no gene assigned. PMID 12904817, 12663291. Closed in the default model.
- normetanephrine [extracellular] => normetanephrine [cytosol]. Transport of L-Normetanephrine, no gene assigned. PMID 24870542. Closed in the default model.
- 2 ATP [cytosol] + 2 H2O [cytosol] + 3 normetanephrine [cytosol] => 2 ADP [cytosol] + 2 H+ [cytosol] + 2 Pi [cytosol] + 3 normetanephrine [extracellular]. L-Normetanephrine Seceretion via Secretory Vesicle (ATP Driven), no gene assigned. PMID 21749716.
- H+ [extracellular] + N-acetylneuraminate [extracellular] => H+ [cytosol] + N-acetylneuraminate [cytosol]. N-Acetylneuraminate Proton Symport (EC 3.1.4.12), no gene assigned. PMID 21749716. Closed in the default model.
- N-acetylneuraminate [cytosol] => N-acetylneuraminate [extracellular]. N-Acetylneuraminate Export, no gene assigned. PMID 25901891.
- PI pool [cytosol] => PI pool [extracellular]. Transport of 1-Phosphatidyl-1D-Myo-Inositol, no gene assigned. PMID 8145081. Closed in the default model.
- PI pool [extracellular] => PI pool [cytosol]. Transport of 1-Phosphatidyl-1D-Myo-Inositol, Vescicular (EC 3.6.3.44, 3.6.3.1), no gene assigned. PMID 10856719.
- 1-Palmitoylglycerophosphoinositol [cytosol] => 1-Palmitoylglycerophosphoinositol [extracellular]. Transport of 1-Palmitoylglycerophosphoinositol, no gene assigned. PMID 8145081. Closed in the default model.
- 1-Palmitoylglycerophosphoinositol [extracellular] => 1-Palmitoylglycerophosphoinositol [cytosol]. Transport of 1-Palmitoylglycerophosphoinositol, Vescicular, no gene assigned. PMID 10856719. Closed in the default model.
- 1-Arachidonoylglycerophosphoinositol [cytosol] => 1-Arachidonoylglycerophosphoinositol [extracellular]. Transport of 1-Arachidonoylglycerophosphoinositol, no gene assigned. PMID 8145081. Closed in the default model.
- 1-Arachidonoylglycerophosphoinositol [extracellular] => 1-Arachidonoylglycerophosphoinositol [cytosol]. Transport of 1-Arachidonoylglycerophosphoinositol, Vescicular, no gene assigned. PMID 10856719. Closed in the default model.
- 1-Stearoylglycerophosphoinositol [cytosol] => 1-Stearoylglycerophosphoinositol [extracellular]. Transport of 1-Stearoylglycerophosphoinositol, no gene assigned. PMID 8145081. Closed in the default model.
- 1-Stearoylglycerophosphoinositol [extracellular] => 1-Stearoylglycerophosphoinositol [cytosol]. Transport of 1-Stearoylglycerophosphoinositol, Vescicular, no gene assigned. PMID 10856719. Closed in the default model.
- ATP [cytosol] + H2O [cytosol] + 1-Docosahexenoylglycerophosphocholine (Delta 4, 7, 10, 13, 16, 19), Sn1-Lpc (22:6) [cytosol] => ADP [cytosol] + H+ [cytosol] + Pi [cytosol] + 1-Docosahexenoylglycerophosphocholine (Delta 4, 7, 10, 13, 16, 19), Sn1-Lpc (22:6) [extracellular]. Transport of 1-Docosahexenoylglycerophosphocholine (Delta 4, 7, 10, 13, 16, 19), Sn1-Lpc (22:6) (EC 3.6.3.44, 3.6.3.1), encoded by ABCB4 or ATP8B1 or ATP8B2 or ABCA1 or ATP10A. PMID 9070263, 11355874, 25947375. Closed in the default model.
- 1-Docosahexenoylglycerophosphocholine (Delta 4, 7, 10, 13, 16, 19), Sn1-Lpc (22:6) [extracellular] => 1-Docosahexenoylglycerophosphocholine (Delta 4, 7, 10, 13, 16, 19), Sn1-Lpc (22:6) [cytosol]. Transport of 1-Docosahexenoylglycerophosphocholine (Delta 4, 7, 10, 13, 16, 19), Sn1-Lpc (22:6), Vescicular (EC 3.6.3.44, 3.6.3.1), no gene assigned. PMID 10856719. Closed in the default model.
- ATP [cytosol] + H2O [cytosol] + 2-Linoleoylglycerophosphocholine [cytosol] => ADP [cytosol] + H+ [cytosol] + Pi [cytosol] + 2-Linoleoylglycerophosphocholine [extracellular]. Transport of 2-Linoleoylglycerophosphocholine (EC 3.6.3.44, 3.6.3.1), encoded by ABCB4 or ATP8B1 or ATP8B2 or ABCA1 or ATP10A. PMID 9070263, 11355874, 25947375. Closed in the default model.
- 2-Linoleoylglycerophosphocholine [extracellular] => 2-Linoleoylglycerophosphocholine [cytosol]. Transport of 2-Linoleoylglycerophosphocholine, Vescicular, no gene assigned. PMID 10856719. Closed in the default model.
- ATP [cytosol] + H2O [cytosol] + 2-Oleoylglycerophosphocholine [cytosol] => ADP [cytosol] + H+ [cytosol] + Pi [cytosol] + 2-Oleoylglycerophosphocholine [extracellular]. Transport of 2-Oleoylglycerophosphocholine (EC 3.6.3.44, 3.6.3.1), encoded by ABCB4 or ATP8B1 or ATP8B2 or ABCA1 or ATP10A. PMID 9070263, 11355874, 25947375. Closed in the default model.
- 2-Oleoylglycerophosphocholine [extracellular] => 2-Oleoylglycerophosphocholine [cytosol]. Transport of 2-Oleoylglycerophosphocholine, Vescicular, no gene assigned. PMID 10856719. Closed in the default model.
- ATP [cytosol] + H2O [cytosol] + 2-Stearoylglycerophosphocholine [cytosol] => ADP [cytosol] + H+ [cytosol] + Pi [cytosol] + 2-Stearoylglycerophosphocholine [extracellular]. Transport of 2-Stearoylglycerophosphocholine (EC 3.6.3.44, 3.6.3.1), encoded by ABCB4 or ATP8B1 or ATP8B2 or ABCA1 or ATP10A. PMID 9070263, 11355874, 25947375. Closed in the default model.
- 2-Stearoylglycerophosphocholine [extracellular] => 2-Stearoylglycerophosphocholine [cytosol]. Transport of 2-Stearoylglycerophosphocholine, Vescicular, no gene assigned. PMID 10856719. Closed in the default model.
- ATP [cytosol] + H2O [cytosol] + 1-Arachidonoyl-Glycero-3-Phosphocholine [cytosol] => ADP [cytosol] + H+ [cytosol] + Pi [cytosol] + 1-Arachidonoyl-Glycero-3-Phosphocholine [extracellular]. Transport of 1-Arachidonoyl-Glycero-3-Phosphocholine (EC 3.6.3.44, 3.6.3.1), encoded by ABCB4 or ATP8B1 or ATP8B2 or ABCA1 or ATP10A. PMID 9070263, 11355874, 25947375. Closed in the default model.
- 1-Arachidonoyl-Glycero-3-Phosphocholine [extracellular] => 1-Arachidonoyl-Glycero-3-Phosphocholine [cytosol]. Transport of 1-Arachidonoyl-Glycero-3-Phosphocholine, Vescicular, no gene assigned. PMID 10856719. Closed in the default model.
- ATP [cytosol] + H2O [cytosol] + 1-Docosahexaenoylglycerophosphocholine [cytosol] => ADP [cytosol] + H+ [cytosol] + Pi [cytosol] + 1-Docosahexaenoylglycerophosphocholine [extracellular]. Transport of 1-Docosahexaenoylglycerophosphocholine (EC 3.6.3.44, 3.6.3.1), encoded by ABCB4 or ATP8B1 or ATP8B2 or ABCA1 or ATP10A. PMID 9070263, 11355874, 25947375. Closed in the default model.
- 1-Docosahexaenoylglycerophosphocholine [extracellular] => 1-Docosahexaenoylglycerophosphocholine [cytosol]. Transport of 1-Docosahexaenoylglycerophosphocholine, Vescicular, no gene assigned. PMID 10856719. Closed in the default model.
- ATP [cytosol] + H2O [cytosol] + 1-Eicosadienoylglycerophosphocholine (Delta 11,14) [cytosol] => ADP [cytosol] + H+ [cytosol] + Pi [cytosol] + 1-Eicosadienoylglycerophosphocholine (Delta 11,14) [extracellular]. Transport of 1-Eicosadienoylglycerophosphocholine (Delta 11, 14) (EC 3.6.3.44, 3.6.3.1), encoded by ABCB4 or ATP8B1 or ATP8B2 or ABCA1 or ATP10A. PMID 9070263, 11355874, 25947375. Closed in the default model.
- 1-Eicosadienoylglycerophosphocholine (Delta 11,14) [extracellular] => 1-Eicosadienoylglycerophosphocholine (Delta 11,14) [cytosol]. Transport of 1-Eicosadienoylglycerophosphocholine (Delta 11, 14), Vescicular, no gene assigned. PMID 10856719. Closed in the default model.
- ATP [cytosol] + H2O [cytosol] + 1-Eicosatrienoylglycerophosphocholine (Delta 11, 14, 17) [cytosol] => ADP [cytosol] + H+ [cytosol] + Pi [cytosol] + 1-Eicosatrienoylglycerophosphocholine (Delta 11, 14, 17) [extracellular]. Transport of 1-Eicosatrienoylglycerophosphocholine (Delta 11, 14, 17) (EC 3.6.3.44, 3.6.3.1), encoded by ABCB4 or ATP8B1 or ATP8B2 or ABCA1 or ATP10A. PMID 9070263, 11355874, 25947375. Closed in the default model.
- 1-Eicosatrienoylglycerophosphocholine (Delta 11, 14, 17) [extracellular] => 1-Eicosatrienoylglycerophosphocholine (Delta 11, 14, 17) [cytosol]. Transport of 1-Eicosatrienoylglycerophosphocholine (Delta 11, 14, 17), Vescicular, no gene assigned. PMID 10856719. Closed in the default model.
- ATP [cytosol] + H2O [cytosol] + 1-Heptadecanoylglycerophosphocholine [cytosol] => ADP [cytosol] + H+ [cytosol] + Pi [cytosol] + 1-Heptadecanoylglycerophosphocholine [extracellular]. Transport of 1-Heptadecanoylglycerophosphocholine (EC 3.6.3.44, 3.6.3.1), encoded by ABCB4 or ATP8B1 or ATP8B2 or ABCA1 or ATP10A. PMID 9070263, 11355874, 25947375. Closed in the default model.
- 1-Heptadecanoylglycerophosphocholine [extracellular] => 1-Heptadecanoylglycerophosphocholine [cytosol]. Transport of 1-Heptadecanoylglycerophosphocholine, Vescicular, no gene assigned. PMID 10856719. Closed in the default model.
- ATP [cytosol] + H2O [cytosol] + 1-Linoleoylglycerophosphocholine (Delta 9,12) [cytosol] => ADP [cytosol] + H+ [cytosol] + Pi [cytosol] + 1-Linoleoylglycerophosphocholine (Delta 9,12) [extracellular]. Transport of 1-Linoleoylglycerophosphocholine (Delta 9, 12) (EC 3.6.3.44, 3.6.3.1), encoded by ABCB4 or ATP8B1 or ATP8B2 or ABCA1 or ATP10A. PMID 9070263, 11355874, 25947375. Closed in the default model.
- 1-Linoleoylglycerophosphocholine (Delta 9,12) [extracellular] => 1-Linoleoylglycerophosphocholine (Delta 9,12) [cytosol]. Transport of 1-Linoleoylglycerophosphocholine (Delta 9, 12), Vescicular (EC 3.6.3.44, 3.6.3.1), no gene assigned. PMID 10856719. Closed in the default model.
- ATP [cytosol] + H2O [cytosol] + 1-Myristoylglycerophosphocholine [cytosol] => ADP [cytosol] + H+ [cytosol] + Pi [cytosol] + 1-Myristoylglycerophosphocholine [extracellular]. Transport of 1-Myristoylglycerophosphocholine (EC 3.6.3.44, 3.6.3.1), encoded by ABCB4 or ATP8B1 or ATP8B2 or ABCA1 or ATP10A. PMID 9070263, 11355874, 25947375. Closed in the default model.
- 1-Myristoylglycerophosphocholine [extracellular] => 1-Myristoylglycerophosphocholine [cytosol]. Transport of 1-Myristoylglycerophosphocholine, Vescicular, no gene assigned. PMID 10856719. Closed in the default model.
- ATP [cytosol] + H2O [cytosol] + 1-Pentadecanoylglycerophosphocholine, Sn1-Lpc (15:0) [cytosol] => ADP [cytosol] + H+ [cytosol] + Pi [cytosol] + 1-Pentadecanoylglycerophosphocholine, Sn1-Lpc (15:0) [extracellular]. Transport of 1-Pentadecanoylglycerophosphocholine, Sn1-Lpc (15:0) (EC 3.6.3.44, 3.6.3.1), encoded by ABCB4 or ATP8B1 or ATP8B2 or ABCA1 or ATP10A. PMID 9070263, 11355874, 25947375. Closed in the default model.
- 1-Pentadecanoylglycerophosphocholine, Sn1-Lpc (15:0) [extracellular] => 1-Pentadecanoylglycerophosphocholine, Sn1-Lpc (15:0) [cytosol]. Transport of 1-Pentadecanoylglycerophosphocholine, Sn1-Lpc (15:0), Vescicular, no gene assigned. PMID 10856719. Closed in the default model.
- ATP [cytosol] + H2O [cytosol] + 1-Octadeca-Trienoylglycerophosphocholine, Sn1-Lpc (18:3, Delta 9, 12, 15) [cytosol] => ADP [cytosol] + H+ [cytosol] + Pi [cytosol] + 1-Octadeca-Trienoylglycerophosphocholine, Sn1-Lpc (18:3, Delta 9, 12, 15) [extracellular]. Transport of 1-Octadeca-Trienoylglycerophosphocholine, Sn1-Lpc (18:3, Delta 9, 12, 15) (EC 3.6.3.44, 3.6.3.1), encoded by ABCB4 or ATP8B1 or ATP8B2 or ABCA1 or ATP10A. PMID 9070263, 11355874, 25947375. Closed in the default model.
- 1-Octadeca-Trienoylglycerophosphocholine, Sn1-Lpc (18:3, Delta 9, 12, 15) [extracellular] => 1-Octadeca-Trienoylglycerophosphocholine, Sn1-Lpc (18:3, Delta 9, 12, 15) [cytosol]. Transport of 1-Octadeca-Trienoylglycerophosphocholine, Sn1-Lpc (18:3, Delta 9, 12, 15), Vescicular, no gene assigned. PMID 10856719. Closed in the default model.
- ATP [cytosol] + H2O [cytosol] + 1-Octadeca-Trienoylglycerophosphocholine, Sn1-Lpc (18:3, Delta 6, 9, 12) [cytosol] => ADP [cytosol] + H+ [cytosol] + Pi [cytosol] + 1-Octadeca-Trienoylglycerophosphocholine, Sn1-Lpc (18:3, Delta 6, 9, 12) [extracellular]. Transport of 1-Octadeca-Trienoylglycerophosphocholine, Sn1-Lpc (18:3, Delta 6, 9, 12) (EC 3.6.3.44, 3.6.3.1), encoded by ABCB4 or ATP8B1 or ATP8B2 or ABCA1 or ATP10A. PMID 9070263, 11355874, 25947375. Closed in the default model.
- 1-Octadeca-Trienoylglycerophosphocholine, Sn1-Lpc (18:3, Delta 6, 9, 12) [extracellular] => 1-Octadeca-Trienoylglycerophosphocholine, Sn1-Lpc (18:3, Delta 6, 9, 12) [cytosol]. Transport of 1-Octadeca-Trienoylglycerophosphocholine, Sn1-Lpc (18:3, Delta 6, 9, 12), Vescicular, no gene assigned. PMID 10856719. Closed in the default model.
- ATP [cytosol] + H2O [cytosol] + 1-Nonadecanoylglycerophosphocholine, Sn1-Lpc (19:0) [cytosol] => ADP [cytosol] + H+ [cytosol] + Pi [cytosol] + 1-Nonadecanoylglycerophosphocholine, Sn1-Lpc (19:0) [extracellular]. Transport of 1-NoNADecanoylglycerophosphocholine, Sn1-Lpc (19:0) (EC 3.6.3.44, 3.6.3.1), encoded by ABCB4 or ATP8B1 or ATP8B2 or ABCA1 or ATP10A. PMID 9070263, 11355874, 25947375. Closed in the default model.
- 1-Nonadecanoylglycerophosphocholine, Sn1-Lpc (19:0) [extracellular] => 1-Nonadecanoylglycerophosphocholine, Sn1-Lpc (19:0) [cytosol]. Transport of 1-NoNADecanoylglycerophosphocholine, Sn1-Lpc (19:0), Vescicular (EC 3.6.3.44, 3.6.3.1), no gene assigned. PMID 10856719. Closed in the default model.
- ATP [cytosol] + H2O [cytosol] + 1-Eicosenoylglycerophosphocholine (Delta 11) ,Sn1-Lpc (20:1) [cytosol] => ADP [cytosol] + H+ [cytosol] + Pi [cytosol] + 1-Eicosenoylglycerophosphocholine (Delta 11) ,Sn1-Lpc (20:1) [extracellular]. Transport of 1-Eicosenoylglycerophosphocholine (Delta 11) , Sn1-Lpc (20:1) (EC 3.6.3.44, 3.6.3.1), encoded by ABCB4 or ATP8B1 or ATP8B2 or ABCA1 or ATP10A. PMID 9070263, 11355874, 25947375. Closed in the default model.
- 1-Eicosenoylglycerophosphocholine (Delta 11) ,Sn1-Lpc (20:1) [extracellular] => 1-Eicosenoylglycerophosphocholine (Delta 11) ,Sn1-Lpc (20:1) [cytosol]. Transport of 1-Eicosenoylglycerophosphocholine (Delta 11) , Sn1-Lpc (20:1), Vescicular (EC 3.6.3.44, 3.6.3.1), no gene assigned. PMID 10856719. Closed in the default model.
- ATP [cytosol] + H2O [cytosol] + 1-Dihomo-Linolenoylglycerophosphocholine (20:3, Delta 8, 11, 14), Lysopc A C20:3 [cytosol] => ADP [cytosol] + H+ [cytosol] + Pi [cytosol] + 1-Dihomo-Linolenoylglycerophosphocholine (20:3, Delta 8, 11, 14), Lysopc A C20:3 [extracellular]. Transport of 1-Dihomo-Linolenoylglycerophosphocholine (20:3, Delta 8, 11, 14), Lysopc A C20:3 (EC 3.6.3.44, 3.6.3.1), encoded by ABCB4 or ATP8B1 or ATP8B2 or ABCA1 or ATP10A. PMID 9070263, 11355874, 25947375. Closed in the default model.
- 1-Dihomo-Linolenoylglycerophosphocholine (20:3, Delta 8, 11, 14), Lysopc A C20:3 [extracellular] => 1-Dihomo-Linolenoylglycerophosphocholine (20:3, Delta 8, 11, 14), Lysopc A C20:3 [cytosol]. Transport of 1-Dihomo-Linolenoylglycerophosphocholine (20:3, Delta 8, 11, 14), Lysopc A C20:3, Vescicular (EC 3.6.3.44, 3.6.3.1), no gene assigned. PMID 10856719. Closed in the default model.
- ATP [cytosol] + H2O [cytosol] + 1-Eicosatetraenoylglycerophosphocholine (Delta 8, 11, 14, 17), Sn1-Lpc (20:4) [cytosol] => ADP [cytosol] + H+ [cytosol] + Pi [cytosol] + 1-Eicosatetraenoylglycerophosphocholine (Delta 8, 11, 14, 17), Sn1-Lpc (20:4) [extracellular]. Transport of 1-Eicosatetraenoylglycerophosphocholine (Delta 8, 11, 14, 17), Sn1-Lpc (20:4) (EC 3.6.3.44, 3.6.3.1), encoded by ABCB4 or ATP8B1 or ATP8B2 or ABCA1 or ATP10A. PMID 9070263, 11355874, 25947375. Closed in the default model.
- 1-Eicosatetraenoylglycerophosphocholine (Delta 8, 11, 14, 17), Sn1-Lpc (20:4) [extracellular] => 1-Eicosatetraenoylglycerophosphocholine (Delta 8, 11, 14, 17), Sn1-Lpc (20:4) [cytosol]. Transport of 1-Eicosatetraenoylglycerophosphocholine (Delta 8, 11, 14, 17), Sn1-Lpc (20:4), Vescicular (EC 3.6.3.44, 3.6.3.1), no gene assigned. PMID 10856719. Closed in the default model.
- ATP [cytosol] + H2O [cytosol] + 1-Eicosapentenoylglycerophosphocholine (Delta 5, 8, 11, 14, 17), Sn1-Lpc (20:5) [cytosol] => ADP [cytosol] + H+ [cytosol] + Pi [cytosol] + 1-Eicosapentenoylglycerophosphocholine (Delta 5, 8, 11, 14, 17), Sn1-Lpc (20:5) [extracellular]. Transport of 1-Eicosapentenoylglycerophosphocholine (Delta 5, 8, 11, 14, 17), Sn1-Lpc (20:5) (EC 3.6.3.44, 3.6.3.1), encoded by ABCB4 or ATP8B1 or ATP8B2 or ABCA1 or ATP10A. PMID 9070263, 11355874, 25947375. Closed in the default model.
- 1-Eicosapentenoylglycerophosphocholine (Delta 5, 8, 11, 14, 17), Sn1-Lpc (20:5) [extracellular] => 1-Eicosapentenoylglycerophosphocholine (Delta 5, 8, 11, 14, 17), Sn1-Lpc (20:5) [cytosol]. Transport of 1-Eicosapentenoylglycerophosphocholine (Delta 5, 8, 11, 14, 17), Sn1-Lpc (20:5), Vescicular (EC 3.6.3.44, 3.6.3.1), no gene assigned. PMID 10856719. Closed in the default model.
- ATP [cytosol] + H2O [cytosol] + 1-Docosatetraenoylglycerophosphocholine (Delta 7, 10, 13, 16), Sn1-Lpc (22:4) [cytosol] => ADP [cytosol] + H+ [cytosol] + Pi [cytosol] + 1-Docosatetraenoylglycerophosphocholine (Delta 7, 10, 13, 16), Sn1-Lpc (22:4) [extracellular]. Transport of 1-Docosatetraenoylglycerophosphocholine (Delta 7, 10, 13, 16), Sn1-Lpc (22:4) (EC 3.6.3.44, 3.6.3.1), encoded by ABCB4 or ATP8B1 or ATP8B2 or ABCA1 or ATP10A. PMID 9070263, 11355874, 25947375. Closed in the default model.
- 1-Docosatetraenoylglycerophosphocholine (Delta 7, 10, 13, 16), Sn1-Lpc (22:4) [extracellular] => 1-Docosatetraenoylglycerophosphocholine (Delta 7, 10, 13, 16), Sn1-Lpc (22:4) [cytosol]. Transport of 1-Docosatetraenoylglycerophosphocholine (Delta 7, 10, 13, 16), Sn1-Lpc (22:4), Vescicular (EC 3.6.3.44, 3.6.3.1), no gene assigned. PMID 10856719. Closed in the default model.
- ATP [cytosol] + H2O [cytosol] + 1-Docosapentenoylglycerophosphocholine (Delta 7, 10, 13, 16, 19), Sn1-Lpc (22:5)-W3 [cytosol] => ADP [cytosol] + H+ [cytosol] + Pi [cytosol] + 1-Docosapentenoylglycerophosphocholine (Delta 7, 10, 13, 16, 19), Sn1-Lpc (22:5)-W3 [extracellular]. Transport of 1-Docosapentenoylglycerophosphocholine (Delta 7, 10, 13, 16, 19), Sn1-Lpc (22:5)-W3 (EC 3.6.3.44, 3.6.3.1), encoded by ABCB4 or ATP8B1 or ATP8B2 or ABCA1 or ATP10A. PMID 9070263, 11355874, 25947375. Closed in the default model.
- 1-Docosapentenoylglycerophosphocholine (Delta 7, 10, 13, 16, 19), Sn1-Lpc (22:5)-W3 [extracellular] => 1-Docosapentenoylglycerophosphocholine (Delta 7, 10, 13, 16, 19), Sn1-Lpc (22:5)-W3 [cytosol]. Transport of 1-Docosapentenoylglycerophosphocholine (Delta 7, 10, 13, 16, 19), Sn1-Lpc (22:5)-W3, Vescicular (EC 3.6.3.44, 3.6.3.1), no gene assigned. PMID 10856719. Closed in the default model.
- ATP [cytosol] + H2O [cytosol] + 1-Docosapentenoylglycerophosphocholine (Delta 4, 7, 10, 13, 16), Sn1-Lpc (22:5)-W6 [cytosol] => ADP [cytosol] + H+ [cytosol] + Pi [cytosol] + 1-Docosapentenoylglycerophosphocholine (Delta 4, 7, 10, 13, 16), Sn1-Lpc (22:5)-W6 [extracellular]. Transport of 1-Docosapentenoylglycerophosphocholine (Delta 4, 7, 10, 13, 16), Sn1-Lpc (22:5)-W6 (EC 3.6.3.44, 3.6.3.1), encoded by ABCB4 or ATP8B1 or ATP8B2 or ABCA1 or ATP10A. PMID 9070263, 11355874, 25947375. Closed in the default model.
- 1-Docosapentenoylglycerophosphocholine (Delta 4, 7, 10, 13, 16), Sn1-Lpc (22:5)-W6 [extracellular] => 1-Docosapentenoylglycerophosphocholine (Delta 4, 7, 10, 13, 16), Sn1-Lpc (22:5)-W6 [cytosol]. Transport of 1-Docosapentenoylglycerophosphocholine (Delta 4, 7, 10, 13, 16), Sn1-Lpc (22:5)-W6, Vescicular (EC 3.6.3.44, 3.6.3.1), no gene assigned. PMID 10856719. Closed in the default model.
- ATP [cytosol] + H2O [cytosol] + 1-Lignocericylglycerophosphocholine (24:0), Lysopc A C24 [cytosol] => ADP [cytosol] + H+ [cytosol] + Pi [cytosol] + 1-Lignocericylglycerophosphocholine (24:0), Lysopc A C24 [extracellular]. Transport of 1-Lignocericylglycerophosphocholine (24:0), Lysopc A C24 (EC 3.6.3.44, 3.6.3.1), encoded by ABCB4 or ATP8B1 or ATP8B2 or ABCA1 or ATP10A. PMID 9070263, 11355874, 25947375. Closed in the default model.
- 1-Lignocericylglycerophosphocholine (24:0), Lysopc A C24 [extracellular] => 1-Lignocericylglycerophosphocholine (24:0), Lysopc A C24 [cytosol]. Transport of 1-Lignocericylglycerophosphocholine (24:0), Lysopc A C24, Vescicular (EC 3.6.3.44, 3.6.3.1), no gene assigned. PMID 10856719. Closed in the default model.
- ATP [cytosol] + H2O [cytosol] + 1-Oleoylglycerophosphocholine (Delta 9) [cytosol] => ADP [cytosol] + H+ [cytosol] + Pi [cytosol] + 1-Oleoylglycerophosphocholine (Delta 9) [extracellular]. Transport of 1-Oleoylglycerophosphocholine (Delta 9) (EC 3.6.3.44, 3.6.3.1), encoded by ABCB4 or ATP8B1 or ATP8B2 or ABCA1 or ATP10A. PMID 9070263, 11355874, 25947375. Closed in the default model.
- 1-Oleoylglycerophosphocholine (Delta 9) [extracellular] => 1-Oleoylglycerophosphocholine (Delta 9) [cytosol]. Transport of 1-Oleoylglycerophosphocholine (Delta 9), Vescicular (EC 3.6.3.44, 3.6.3.1), no gene assigned. PMID 10856719. Closed in the default model.
- ATP [cytosol] + H2O [cytosol] + 1-Palmitoleoylglycerophosphocholine (Delta 9) [cytosol] => ADP [cytosol] + H+ [cytosol] + Pi [cytosol] + 1-Palmitoleoylglycerophosphocholine (Delta 9) [extracellular]. Transport of 1-Palmitoleoylglycerophosphocholine (Delta 9) (EC 3.6.3.44, 3.6.3.1), encoded by ABCB4 or ATP8B1 or ATP8B2 or ABCA1 or ATP10A. PMID 9070263, 11355874, 25947375. Closed in the default model.
- 1-Palmitoleoylglycerophosphocholine (Delta 9) [extracellular] => 1-Palmitoleoylglycerophosphocholine (Delta 9) [cytosol]. Transport of 1-Palmitoleoylglycerophosphocholine (Delta 9), Vescicular (EC 3.6.3.44, 3.6.3.1), no gene assigned. PMID 10856719. Closed in the default model.
- ATP [cytosol] + H2O [cytosol] + 1-Stearoylglycerophosphocholine [cytosol] => ADP [cytosol] + H+ [cytosol] + Pi [cytosol] + 1-Stearoylglycerophosphocholine [extracellular]. Transport of 1-Stearoylglycerophosphocholine (EC 3.6.3.44, 3.6.3.1), encoded by ABCB4 or ATP8B1 or ATP8B2 or ABCA1 or ATP10A. PMID 9070263, 11355874, 25947375. Closed in the default model.
- 1-Stearoylglycerophosphocholine [extracellular] => 1-Stearoylglycerophosphocholine [cytosol]. Transport of 1-Stearoylglycerophosphocholine, Vescicular (EC 3.6.3.44, 3.6.3.1), no gene assigned. PMID 10856719. Closed in the default model.
- ATP [cytosol] + H2O [cytosol] + 1-Didecanoylglycerophosphoethanolamine (C12:0 Pe) [cytosol] => ADP [cytosol] + H+ [cytosol] + Pi [cytosol] + 1-Didecanoylglycerophosphoethanolamine (C12:0 Pe) [extracellular]. Transport of 1-Didecanoylglycerophosphoethanolamine (C12:0 Pe) (EC 3.6.3.1), encoded by ATP11A or ATP11C. PMID 25947375. Closed in the default model.
- 1-Didecanoylglycerophosphoethanolamine (C12:0 Pe) [extracellular] => 1-Didecanoylglycerophosphoethanolamine (C12:0 Pe) [cytosol]. Transport of 1-Didecanoylglycerophosphoethanolamine (C12:0 Pe), Vescicular (EC 3.6.3.44, 3.6.3.1), no gene assigned. PMID 10856719. Closed in the default model.
- ATP [cytosol] + H2O [cytosol] + 1-Tridecanoylglycerophosphoethanolamine (C13:0 Pe) [cytosol] => ADP [cytosol] + H+ [cytosol] + Pi [cytosol] + 1-Tridecanoylglycerophosphoethanolamine (C13:0 Pe) [extracellular]. Transport of 1-Tridecanoylglycerophosphoethanolamine (C13:0 Pe) (EC 3.6.3.1), encoded by ATP11A or ATP11C. PMID 25947375. Closed in the default model.
- 1-Tridecanoylglycerophosphoethanolamine (C13:0 Pe) [extracellular] => 1-Tridecanoylglycerophosphoethanolamine (C13:0 Pe) [cytosol]. Transport of 1-Tridecanoylglycerophosphoethanolamine (C13:0 Pe), Vescicular (EC 3.6.3.44, 3.6.3.1), no gene assigned. PMID 10856719. Closed in the default model.
- ATP [cytosol] + H2O [cytosol] + 1-Myristoylglycerophosphoethanolamine (C14:0 Pe) [cytosol] => ADP [cytosol] + H+ [cytosol] + Pi [cytosol] + 1-Myristoylglycerophosphoethanolamine (C14:0 Pe) [extracellular]. Transport of 1-Myristoylglycerophosphoethanolamine (C14:0 Pe) (EC 3.6.3.1), encoded by ATP11A or ATP11C. PMID 25947375. Closed in the default model.
- 1-Myristoylglycerophosphoethanolamine (C14:0 Pe) [extracellular] => 1-Myristoylglycerophosphoethanolamine (C14:0 Pe) [cytosol]. Transport of 1-Myristoylglycerophosphoethanolamine (C14:0 Pe), Vescicular (EC 3.6.3.44, 3.6.3.1), no gene assigned. PMID 10856719. Closed in the default model.
- ATP [cytosol] + H2O [cytosol] + 1-Pentadecanoylglycerophosphoethanolamine (C15:0 Pe) [cytosol] => ADP [cytosol] + H+ [cytosol] + Pi [cytosol] + 1-Pentadecanoylglycerophosphoethanolamine (C15:0 Pe) [extracellular]. Transport of 1-Pentadecanoylglycerophosphoethanolamine (C15:0 Pe) (EC 3.6.3.1), encoded by ATP11A or ATP11C. PMID 25947375. Closed in the default model.
- 1-Pentadecanoylglycerophosphoethanolamine (C15:0 Pe) [extracellular] => 1-Pentadecanoylglycerophosphoethanolamine (C15:0 Pe) [cytosol]. Transport of 1-Pentadecanoylglycerophosphoethanolamine (C15:0 Pe), Vescicular (EC 3.6.3.44, 3.6.3.1), no gene assigned. PMID 10856719. Closed in the default model.
- ATP [cytosol] + H2O [cytosol] + 1-Hexadecenoylglycerophosphoethanolamine (C16:1 Pe, Delta 9) [cytosol] => ADP [cytosol] + H+ [cytosol] + Pi [cytosol] + 1-Hexadecenoylglycerophosphoethanolamine (C16:1 Pe, Delta 9) [extracellular]. Transport of 1-Hexadecenoylglycerophosphoethanolamine (C16:1 Pe, Delta 9) (EC 3.6.3.1), encoded by ATP11A or ATP11C. PMID 25947375. Closed in the default model.
- 1-Hexadecenoylglycerophosphoethanolamine (C16:1 Pe, Delta 9) [extracellular] => 1-Hexadecenoylglycerophosphoethanolamine (C16:1 Pe, Delta 9) [cytosol]. Transport of 1-Hexadecenoylglycerophosphoethanolamine (C16:1 Pe, Delta 9), Vescicular (EC 3.6.3.44, 3.6.3.1), no gene assigned. PMID 10856719. Closed in the default model.
- ATP [cytosol] + H2O [cytosol] + 1-Heptadecanoylglycerophosphoethanolamine (C17:0 Pe) [cytosol] => ADP [cytosol] + H+ [cytosol] + Pi [cytosol] + 1-Heptadecanoylglycerophosphoethanolamine (C17:0 Pe) [extracellular]. Transport of 1-Heptadecanoylglycerophosphoethanolamine (C17:0 Pe) (EC 3.6.3.1), encoded by ATP11A or ATP11C. PMID 25947375. Closed in the default model.
- 1-Heptadecanoylglycerophosphoethanolamine (C17:0 Pe) [extracellular] => 1-Heptadecanoylglycerophosphoethanolamine (C17:0 Pe) [cytosol]. Transport of 1-Heptadecanoylglycerophosphoethanolamine (C17:0 Pe), Vescicular (EC 3.6.3.44, 3.6.3.1), no gene assigned. PMID 10856719. Closed in the default model.
- ATP [cytosol] + H2O [cytosol] + 1-Eicosatrienoylglycerophosphoethanolamine (Delta 11, 14, 17), Lpe (20:3) [cytosol] => ADP [cytosol] + H+ [cytosol] + Pi [cytosol] + 1-Eicosatrienoylglycerophosphoethanolamine (Delta 11, 14, 17), Lpe (20:3) [extracellular]. 1-Eicosatrienoylglycerophosphoethanolamine (Delta 11, 14, 17), Lpe (20:3) (EC 3.6.3.1), encoded by ATP11A or ATP11C. PMID 25947375. Closed in the default model.
- 1-Eicosatrienoylglycerophosphoethanolamine (Delta 11, 14, 17), Lpe (20:3) [extracellular] => 1-Eicosatrienoylglycerophosphoethanolamine (Delta 11, 14, 17), Lpe (20:3) [cytosol]. 1-Eicosatrienoylglycerophosphoethanolamine (Delta 11, 14, 17), Lpe (20:3), Vescicular (EC 3.6.3.44, 3.6.3.1), no gene assigned. PMID 10856719. Closed in the default model.
- ATP [cytosol] + H2O [cytosol] + 1-Docosahexenoylglyceroethanolamine (Delta 4, 7, 10, 13, 16, 19), Lpe (22:6) [cytosol] => ADP [cytosol] + H+ [cytosol] + Pi [cytosol] + 1-Docosahexenoylglyceroethanolamine (Delta 4, 7, 10, 13, 16, 19), Lpe (22:6) [extracellular]. Transport of 1-Docosahexenoylglyceroethanolamine (Delta 4, 7, 10, 13, 16, 19), Lpe (22:6) (EC 3.6.3.1), encoded by ATP11A or ATP11C. PMID 25947375. Closed in the default model.
- 1-Docosahexenoylglyceroethanolamine (Delta 4, 7, 10, 13, 16, 19), Lpe (22:6) [extracellular] => 1-Docosahexenoylglyceroethanolamine (Delta 4, 7, 10, 13, 16, 19), Lpe (22:6) [cytosol]. Transport of 1-Docosahexenoylglyceroethanolamine (Delta 4, 7, 10, 13, 16, 19), Lpe (22:6), Vescicular (EC 3.6.3.44, 3.6.3.1), no gene assigned. PMID 10856719. Closed in the default model.
- ATP [cytosol] + H2O [cytosol] + 2-Linoleoylglycerophosphoethanolamine [cytosol] => ADP [cytosol] + H+ [cytosol] + Pi [cytosol] + 2-Linoleoylglycerophosphoethanolamine [extracellular]. Transport of 2-Linoleoylglycerophosphoethanolamine (EC 3.6.3.1), encoded by ATP11A or ATP11C. PMID 25947375. Closed in the default model.
- 2-Linoleoylglycerophosphoethanolamine [extracellular] => 2-Linoleoylglycerophosphoethanolamine [cytosol]. Transport of 2-Linoleoylglycerophosphoethanolamine, Vescicular (EC 3.6.3.44, 3.6.3.1), no gene assigned. PMID 10856719. Closed in the default model.
- ATP [cytosol] + H2O [cytosol] + 1-Arachidonoyl-Sn-Glycero-3-Phosphoethanolamine [cytosol] => ADP [cytosol] + H+ [cytosol] + Pi [cytosol] + 1-Arachidonoyl-Sn-Glycero-3-Phosphoethanolamine [extracellular]. Transport of 1-Arachidonoyl-Sn-Glycero-3-Phosphoethanolamine (EC 3.6.3.1), encoded by ATP11A or ATP11C. PMID 25947375. Closed in the default model.
- 1-Arachidonoyl-Sn-Glycero-3-Phosphoethanolamine [extracellular] => 1-Arachidonoyl-Sn-Glycero-3-Phosphoethanolamine [cytosol]. Transport of 1-Arachidonoyl-Sn-Glycero-3-Phosphoethanolamine, Vescicular (EC 3.6.3.44, 3.6.3.1), no gene assigned. PMID 10856719. Closed in the default model.
- ATP [cytosol] + H2O [cytosol] + 1-Dihomo-Linolenoylglycerophosphoethanolamine (20:3, Delta 8, 11, 14) [cytosol] => ADP [cytosol] + H+ [cytosol] + Pi [cytosol] + 1-Dihomo-Linolenoylglycerophosphoethanolamine (20:3, Delta 8, 11, 14) [extracellular]. Transport of 1-Dihomo-Linolenoylglycerophosphoethanolamine (20:3, Delta 8, 11, 14) (EC 3.6.3.1), encoded by ATP11A or ATP11C. PMID 25947375. Closed in the default model.
- 1-Dihomo-Linolenoylglycerophosphoethanolamine (20:3, Delta 8, 11, 14) [extracellular] => 1-Dihomo-Linolenoylglycerophosphoethanolamine (20:3, Delta 8, 11, 14) [cytosol]. Transport of 1-Dihomo-Linolenoylglycerophosphoethanolamine (20:3, Delta 8, 11, 14), Vescicular (EC 3.6.3.44, 3.6.3.1), no gene assigned. PMID 10856719. Closed in the default model.
- ATP [cytosol] + H2O [cytosol] + 1-Linoleoylglycerophosphoethanolamine (Delta 9,12) [cytosol] => ADP [cytosol] + H+ [cytosol] + Pi [cytosol] + 1-Linoleoylglycerophosphoethanolamine (Delta 9,12) [extracellular]. Transport of 1-Linoleoylglycerophosphoethanolamine (Delta 9, 12) (EC 3.6.3.1), encoded by ATP11A or ATP11C. PMID 25947375. Closed in the default model.
- 1-Linoleoylglycerophosphoethanolamine (Delta 9,12) [extracellular] => 1-Linoleoylglycerophosphoethanolamine (Delta 9,12) [cytosol]. Transport of 1-Linoleoylglycerophosphoethanolamine (Delta 9, 12), Vescicular (EC 3.6.3.44, 3.6.3.1), no gene assigned. PMID 10856719. Closed in the default model.
- ATP [cytosol] + H2O [cytosol] + 1-Palmitoylglycerophosphoethanolamine [cytosol] => ADP [cytosol] + H+ [cytosol] + Pi [cytosol] + 1-Palmitoylglycerophosphoethanolamine [extracellular]. Transport of 1-Palmitoylglycerophosphoethanolamine (EC 3.6.3.1), encoded by ATP11A or ATP11C. PMID 25947375. Closed in the default model.
- 1-Palmitoylglycerophosphoethanolamine [extracellular] => 1-Palmitoylglycerophosphoethanolamine [cytosol]. Transport of 1-Palmitoylglycerophosphoethanolamine, Vescicular (EC 3.6.3.1), no gene assigned. PMID 10856719. Closed in the default model.
- ATP [cytosol] + H2O [cytosol] + 1-Oleoylglycerophosphoethanolamine (Delta 9) [cytosol] => ADP [cytosol] + H+ [cytosol] + Pi [cytosol] + 1-Oleoylglycerophosphoethanolamine (Delta 9) [extracellular]. Transport of 1-Oleoylglycerophosphoethanolamine (Delta 9) (EC 3.6.3.1), encoded by ATP11A or ATP11C. PMID 25947375. Closed in the default model.